Cysteine and methionine metabolism in Limnohabitans sp. 2KL-3
Subsystem of 1100700.0 (lanl/friendlyNets), a genome-scale metabolic model of Limnohabitans sp. 2KL-3. It holds 20 reactions and 23 genes.
The model file names no subsystems; reactions are grouped by the subsystem or pathway that their identifiers have in BiGG, VMH, KEGG or MetaCyc, so a group may be only a fragment of its pathway.

reaction | equation | compartment | EC | gene rule | PMID
rxn00423_c0: acetyl-CoA:L-serine O-acetyltransferase | Acetyl-CoA + L-Serine → CoA + O-Acetyl-L-serine | cytosol | 2.3.1.30 | WP_089954288.1 | -
rxn00649_c0: O3-acetyl-L-serine:hydrogen-sulfide 2-amino-2-carboxyethyltransferase | H2S + O-Acetyl-L-serine → Acetate + L-Cysteine | cytosol | 2.5.1.47, 2.5.1.65 | WP_089953702.1 or WP_089953673.1 | -
rxn02246_c0: O3-Acetyl-L-serine acetate-lyase (adding hydrogen sulfide) | H2S2O3 + O-Acetyl-L-serine ⇌ S-sulfocysteine + Acetate + H+ | cytosol | 2.5.1.47, 2.5.1.48 | WP_089953673.1 | -
rxn00566_c0: L-Cysteine hydrogen-sulfide-lyase (deaminating; pyruvate-forming) | H2O + L-Cysteine → NH3 + Pyruvate + H+ + H2S | cytosol | 4.1.99.1, 4.4.1.1, 4.4.1.28 | WP_228769201.1 | -
rxn05957_c0: O4-succinyl-L-homoserine:hydrogen sulfide S-(3-amino-3-carboxypropyl)transferase | O-Succinyl-L-homoserine + H2S → Homocysteine + Succinate | cytosol | 2.5.1.-, 2.5.1.48 | WP_089963608.1 or WP_089958731.1 or WP_089963817.1 or WP_089962989.1 | -
rxn15395_c0: O-Succinyl-L-homoserine succinate-lyase (adding cysteine) | L-Cysteine + O-Succinyl-L-homoserine ⇌ (2R)-2-azaniumyl-4-{[(2R)-2-azaniumyl-2-carboxylatoethyl]sulfanyl}butanoate + Succinate + H+ | cytosol | 2.5.1.48, 4.2.99.9 | WP_089963608.1 or WP_089958731.1 or WP_089963817.1 or WP_089962989.1 | -
rxn03052_c0: 5-Methyltetrahydropteroyltri-L-glutamate:L-homocysteine S-methyltransferase | Homocysteine + 5-Methyltetrahydropteroyltri-L-glutamate ⇌ L-Methionine + Tetrahydropteroyltri-L-glutamate | cytosol | 2.1.1.14 | WP_089955184.1 | -
rxn00126_c0: ATP:L-methionine S-adenosyltransferase | H2O + ATP + L-Methionine → Phosphate + PPi + S-Adenosyl-L-methionine + H+ | cytosol | 2.5.1.6 | WP_089954532.1 | -
rxn06077_c0: L-methionine:oxidized-thioredoxin S-oxidoreductase | H2O + L-Methionine + trdox ⇌ L-Methionine S-oxide + trdrd | cytosol | 1.8.4.13, 1.8.4.14 | WP_228769066.1 or WP_089954459.1 | -
rxn06078_c0: O-acetyl-L-homoserine acetate-lyase (L-homocysteine forming) | O-Acetyl-L-homoserine + H2S2O3 + trdrd → Acetate + H+ + Sulfite + Homocysteine + trdox | cytosol | - | WP_089963608.1 or WP_089958731.1 or WP_089963817.1 or WP_089962989.1 | -
rxn00693_c0: 5-Methyltetrahydrofolate:L-homocysteine S-methyltransferase | Homocysteine + 5-Methyltetrahydrofolate ⇌ L-Methionine + Tetrahydrofolate | cytosol | 2.1.1.13 | WP_089959454.1 or WP_089959411.1 | -
rxn00141_c0: S-Adenosyl-L-homocysteine hydrolase | H2O + S-Adenosyl-homocysteine ⇌ Homocysteine + Adenosine | cytosol | 3.3.1.1 | WP_089963788.1 | -
rxn00952_c0: O-acetyl-L-homoserine:hydrogen sulfide S-(3-amino-3-carboxypropyl)transferase | H2S + O-Acetyl-L-homoserine → Acetate + Homocysteine | cytosol | 2.5.1.49, 4.2.99.10 | WP_089963608.1 or WP_089958731.1 or WP_089963817.1 or WP_089962989.1 | -
rxn00647_c0: L-Cysteine:2-oxoglutarate aminotransferase | 2-Oxoglutarate + L-Cysteine ⇌ Mercaptopyruvate + L-Glutamate | cytosol | 2.6.1.1, 2.6.1.3 | WP_089960517.1 or WP_089953851.1 or WP_089962670.1 or WP_089958427.1 | -
rxn00644_c0: L-cysteine:NAD+ oxidoreductase | NAD + 2 L-Cysteine → NADH + H+ + L-Cystine | cytosol | 1.8.1.6 | - | -
rxn01736_c0: Coenzyme A:oxidized-glutathione oxidoreductase | L-Cystine + Sulfate → L-Cysteine + S-sulfocysteine | cytosol | 1.8.4.3 | - | -
rxn00143_c0: S-Adenosyl-L-homocysteine homocysteinylribohydrolase | H2O + S-Adenosyl-homocysteine ⇌ S-Ribosylhomocysteine + Adenine | cytosol | 3.2.2.9 | WP_089962222.1 | -
rxn01021_c0: Methylthioadenosine methylthioribohydrolase | 5-Methylthioadenosine + H2O ⇌ Adenine + 5-Methylthio-D-ribose | cytosol | 3.2.2.16, 3.2.2.9 | WP_089962222.1 and WP_089962222.1 | -
rxn01303_c0: Acetyl-CoA:L-homoserine O-acetyltransferase | Acetyl-CoA + L-Homoserine → CoA + O-Acetyl-L-homoserine | cytosol | 2.3.1.31 | WP_228769203.1 or WP_089955430.1 | -
rxn01406_c0: S-Adenosylmethioninamine:putrescine 3-aminopropyltransferase | S-Adenosylmethioninamine + Putrescine → H+ + 5-Methylthioadenosine + Spermidine | cytosol | 2.5.1.16 | WP_089957305.1 | -